Valine, leucine and isoleucine biosynthesis in an organism or community that the file does not name
Subsystem of 1496.2126.PATRIC.KEGGprot.bhi (csbl/cdifficile_diet_interactions), a genome-scale metabolic model of an organism or community that the file does not name. It holds 13 reactions and 7 genes.
The model file names no subsystems; reactions are grouped by the subsystem or pathway that their identifiers have in BiGG, VMH, KEGG or MetaCyc, so a group may be only a fragment of its pathway.
The model names genes by KEGG entries, such as cdf:CD630_20140. These are probably homologs, not this organism's own genes.

1. Dihydroxy-Acid Dehydratase, EC 4.2.1.9
   2,3-Dihydroxy-3-methylvalerate → H2O + 3MOP  (cytosol)
   Genes: cdf:CD630_20140

2. 2-Isopropylmalate Synthase, EC 2.3.3.13, 4.1.3.12
   H2O + Acetyl-CoA + 3-Methyl-2-oxobutanoate → 2-Isopropylmalate + CoA + H+  (cytosol)
   Genes: cdf:CD630_09890

3. Isopropylmalate Isomerase, EC 4.2.1.33
   2-Isopropylmalate ⇌ H2O + 2-Isopropylmaleate  (cytosol)
   Genes: cdf:CD630_09910 or cdf:CD630_09900

4. Isopropylmalate Isomerase, EC 4.2.1.33
   3-Isopropylmalate ⇌ 2-Isopropylmaleate + H2O  (cytosol)
   Genes: cdf:CD630_09910 or cdf:CD630_09900

5. (S)-2-Acetolactate methylmutase, EC 1.1.1.86, 5.4.99.3
   (2S)-2-hydroxy-2-methyl-3-oxobutanoate ⇌ 2-Oxo-3-hydroxyisovalerate  (cytosol)
   Genes: cdc:CD196_1436

6. (R)-2,3-Dihydroxy-3-methylbutanoate:NADP+ oxidoreductase, EC 1.1.1.86
   NADP + 2,3-Dihydroxy-isovalerate ⇌ NADPH + H+ + 2-Oxo-3-hydroxyisovalerate  (cytosol)
   Genes: cdc:CD196_1436

7. (R)-2,3-Dihydroxy-3-methylpentanoate:NADP+ oxidoreductase, EC 1.1.1.86
   NADP + 2,3-Dihydroxy-3-methylvalerate ⇌ NADPH + H+ + (R)-3-Hydroxy-3-methyl-2-oxopentanoate  (cytosol)
   Genes: cdc:CD196_1436

8. (S)-2-Aceto-2-hydroxybutanoate:NADP+ oxidoreductase (isomerizing), EC 1.1.1.86, 5.4.99.3
   2-Aceto-2-hydroxybutanoate ⇌ (R)-3-Hydroxy-3-methyl-2-oxopentanoate  (cytosol)
   Genes: cdc:CD196_1436

9. (2R,3S)-3-isopropylmalate:NAD+ oxidoreductase, EC 1.1.1.85
   3-Isopropylmalate + NAD ⇌ 2-isopropyl-3-oxosuccinate + NADH + H+  (cytosol)
   Genes: cdf:CD630_09920

10. (R)-2-Methylmalate Hydro-Lyase, EC 4.2.1.35
   D-Citramalate ⇌ H2O + Citraconate  (cytosol)
   Genes: cdf:CD630_09910 or cdf:CD630_09900

11. 2-methylmaleate hydratase
   Citraconate + H2O ⇌ D-erythro-3-Methylmalate  (cytosol)
   Genes: cdf:CD630_09910 or cdf:CD630_09900

12. (2R,3S)-3-methylmalate:NAD+ oxidoreductase, EC 1.1.1.85
   D-erythro-3-Methylmalate + NAD → NADH + CO2 + 2-Oxobutyrate  (cytosol)
   Genes: cdf:CD630_09920

13. Acetolactate Synthase, EC 2.2.1.6
   Pyruvate + H+ + 2-Oxobutyrate ⇌ CO2 + 2-Aceto-2-hydroxybutanoate  (cytosol)
   Genes: cdf:CD630_15660

Genes: cdf:CD630_20140, cdf:CD630_09890, cdc:CD196_1436, cdf:CD630_09920, cdf:CD630_15660, cdf:CD630_09910, cdf:CD630_09900